blankName (QuantitativeBiology/ai-hackathon-humangem): Fatty acid biosynthesis
Organism: Homo sapiens
75 reactions and 27 genes.

- H2O + palmitoyl-CoA -> CoA + H+ + palmitate in the peroxisome. palmitoyl-CoA hydrolase (EC 3.1.2.2, 3.1.2.22), encoded by ACOT7 or ACOT2 or PPT1 or BAAT or ACOT4 or ACOT1 or ACOT6 or PPT2 or EGFL8. PMID 10092594, 6151837. Rhea 16645; KEGG R01274; MetaNetX MNXR99131.
- dodecanoyl-[ACP] + H2O -> [ACP] + H+ + lauric acid in the cytosol. dodecanoyl-[acyl-carrier-protein] hydrolase (EC 3.1.2.14, 3.1.2.21), encoded by OLAH or FASN. Rhea 30119; KEGG R04014; MetaNetX MNXR108591.
- [ACP] + acetyl-CoA -> acetyl-[ACP] + CoA in the cytosol. acetyl-CoA:[acyl-carrier-protein] S-acetyltransferase (EC 2.3.1.85), encoded by FASN. PMID 11750882, 4452359, 6137188, 7567999, 7834997, 8962082. Rhea 41788; KEGG R01624; MetaNetX MNXR95376.
- [ACP] + malonyl-CoA -> CoA + malonyl-[ACP] in the cytosol. Malonyl-CoA:[acyl-carrier-protein] S-malonyltransferase (EC 2.3.1.85, 2.3.1.39), encoded by MCAT or FASN. PMID 11750882, 12882974, 4452359, 6137188, 7567999, 7834997, 8962082. Rhea 41792; KEGG R01626; MetaNetX MNXR101421.
- H+ + hexadecanoyl-[ACP] + malonyl-[ACP] -> [ACP] + CO2 + 3-Oxostearoyl-ACP in the cytosol. 3-Oxoacyl-Acp Synthase, Mitochondrial Polyunsaturated Fatty Acid Biosynthesis (EC 2.3.1.85), encoded by OXSM. PMID 11750882, 4452359, 6137188, 7567999, 7834997, 8962082.
- H+ + NADPH + 3-Oxostearoyl-ACP -> NADP+ + 3-Hydroxystearoyl-ACP in the cytosol. Fatty Acid Synthase Polyunsaturated Fatty Acid Biosynthesis (EC 2.3.1.85), encoded by FASN. PMID 11750882, 4452359, 6137188, 7567999, 7834997, 8962082.
- 3-Hydroxystearoyl-ACP -> H2O + (2E)-Octadecenoyl-ACP in the cytosol. Fatty Acid Synthase Polyunsaturated Fatty Acid Biosynthesis (EC 2.3.1.85), encoded by FASN. PMID 7567999.
- H+ + NADPH + (2E)-Octadecenoyl-ACP -> NADP+ + Stearoyl-ACP in the cytosol. Fatty Acid Synthase Polyunsaturated Fatty Acid Biosynthesis (EC 2.3.1.85), encoded by FASN. PMID 7567999.
- H2O + Stearoyl-ACP -> [ACP] + H+ + stearate in the cytosol. Oleoyl-Acp Hydrolase (EC 2.3.1.85), encoded by OLAH. PMID 7567999.
- H2O + tetradecanoyl-[ACP] -> [ACP] + H+ + myristic acid in the cytosol. tetradecanoyl-[acyl-carrier protein] hydrolase (EC 3.1.2.14, 2.3.1.85), encoded by OLAH or FASN. Rhea 30123; KEGG R08159; MetaNetX MNXR111736.
- H2O + hexadecanoyl-[ACP] -> [ACP] + H+ + palmitate in the cytosol. hexadecanoyl-[acyl-carrier protein] hydrolase (EC 3.1.2.14, 2.3.1.85), encoded by OLAH or FASN. PMID 7567999. Rhea 41932; KEGG R01706; MetaNetX MNXR107135, MNXR99097.
- 3 H+ + malonyl-CoA + 2 NADPH + palmitate -> CO2 + CoA + H2O + 2 NADP+ + stearate in the cytosol. Fas180 (EC 2.7.1.91), no gene assigned. PMID 22041191. MetaNetX MNXR99402.
- H2O + tridecanoyl-[ACP] -> [ACP] + H+ + tridecylic acid in the cytosol. MAR02248 (EC 3.1.2.14, 2.3.1.85), encoded by OLAH or FASN.
- H2O + pentadecanoyl-[ACP] -> [ACP] + H+ + pentadecylic acid in the cytosol. MAR02253 (EC 3.1.2.14, 2.3.1.85), encoded by OLAH or FASN.
- H2O + heptadecanoyl-[ACP] -> [ACP] + H+ + margaric acid in the cytosol. MAR02258 (EC 3.1.2.14, 2.3.1.85), encoded by OLAH or FASN.
- H+ + linolenoyl-CoA + NADH + O2 -> (6Z,9Z,12Z,15Z)-octadecatetraenoyl-CoA + 2 H2O + NAD+ in the cytosol. Fatty Acyl Coenzyme A Desaturase (N-C18:2CoA -> N-C18:3CoA) (EC 1.14.19.1), encoded by FADS2. MetaNetX MNXR97241.
- (6Z,9Z,12Z,15Z)-octadecatetraenoyl-CoA + 5 H+ + malonyl-CoA + 4 NADPH + O2 -> (8Z,11Z,14Z,17Z)-eicosatetraenoyl-CoA + CO2 + CoA + 3 H2O + 4 NADP+ in the cytosol. Fatty-Acyl Coenzyme A Elongation (N-C20:4CoA) (EC 2.3.1.86), encoded by ELOVL5 or ELOVL4 or ELOVL6 or ELOVL2. PMID 11138005, 15189125. MetaNetX MNXR99220.
- (8Z,11Z,14Z,17Z)-eicosatetraenoyl-CoA + H+ + NADH + O2 -> (5Z,8Z,11Z,14Z,17Z)-eicosapentaenoyl-CoA + 2 H2O + NAD+ in the cytosol. Fatty Acyl Coenzyme A Desaturase (N-C20:4CoA -> N-C20:5CoA) (EC 1.14.19.1), encoded by FADS1. MetaNetX MNXR97251.
- (5Z,8Z,11Z,14Z,17Z)-eicosapentaenoyl-CoA + 5 H+ + malonyl-CoA + 4 NADPH + O2 -> (7Z,10Z,13Z,16Z,19Z)-docosapentaenoyl-CoA + CO2 + CoA + 3 H2O + 4 NADP+ in the cytosol. Fatty-Acyl Coenzyme A Elongation (N-C20:5CoA) (EC 2.3.1.86), encoded by ELOVL5 or ELOVL4 or ELOVL6 or ELOVL2. PMID 11138005, 15189125. MetaNetX MNXR99224.
- H+ + linoleoyl-CoA + NADH + O2 -> gamma-linolenoyl-CoA + 2 H2O + NAD+ in the cytosol. Fatty Acyl Coenzyme A Desaturase (N-C18:2CoA -> N-C18:3CoA) (EC 1.14.99.25), encoded by FADS2 or FADS1. MetaNetX MNXR97249.
- gamma-linolenoyl-CoA + 5 H+ + malonyl-CoA + 4 NADPH + O2 -> CO2 + CoA + dihomo-gamma-linolenoyl-CoA + 3 H2O + 4 NADP+ in the cytosol. Fatty-Acyl Coenzyme A Elongation (N-C18:3CoA) (EC 2.3.1.86), encoded by ELOVL5 or ELOVL4 or ELOVL6 or ELOVL2. PMID 11138005, 15189125. MetaNetX MNXR99218.
- dihomo-gamma-linolenoyl-CoA + H+ + NADH + O2 -> arachidonyl-CoA + 2 H2O + NAD+ in the cytosol. Fatty Acyl Coenzyme A Desaturase (N-C20:3CoA -> N-C20:4CoA) (EC 1.14.19.1), encoded by FADS1. MetaNetX MNXR97250.
- arachidonyl-CoA + 5 H+ + malonyl-CoA + 4 NADPH + O2 -> (7Z,10Z,13Z,16Z)-docosatetraenoyl-CoA + CO2 + CoA + 3 H2O + 4 NADP+ in the cytosol. Fatty-Acyl Coenzyme A Elongation (N-C20:4CoA) (EC 2.3.1.86), encoded by ELOVL5 or ELOVL4 or ELOVL6 or ELOVL2. PMID 11138005, 15189125. MetaNetX MNXR99222.
- H+ + NADH + O2 + (7Z,10Z,13Z,16Z)-docosatetraenoyl-CoA -> (4Z,7Z,10Z,13Z,16Z)-docosapentaenoyl-CoA + 2 H2O + NAD+ in the peroxisome. Fatty Acyl Coenzyme A Desaturase (N-C22:4CoA -> N-C22:5CoA) (EC 1.14.19.1), no gene assigned. MetaNetX MNXR97252.
- H+ + NADH + O2 + (7Z,10Z,13Z,16Z,19Z)-docosapentaenoyl-CoA -> (4Z,7Z,10Z,13Z,16Z,19Z)-docosahexaenoyl-CoA + 2 H2O + NAD+ in the peroxisome. Fatty Acyl Coenzyme A Desaturase (N-C22:5CoA -> N-C22:6CoA) (EC 1.14.19.1), no gene assigned. MetaNetX MNXR97253.
- acetyl-CoA + 9 H+ + 3 malonyl-CoA + 6 NADPH -> 3 CO2 + 3 CoA + 3 H2O + 6 NADP+ + octanoyl-CoA in the cytosol. Fatty Acyl Coenzyme A Synthase (N-C8:0CoA), Lumped Reaction (EC 2.3.1.86), encoded by FASN. PMID 11756679, 15507492, 2669958. MetaNetX MNXR99415.
- 3 H+ + malonyl-CoA + 2 NADPH + octanoyl-CoA -> CO2 + CoA + decanoyl-CoA + H2O + 2 NADP+ in the cytosol. Fatty Acyl Coenzyme A Synthase (N-C10:0CoA) (EC 2.3.1.86), no gene assigned. PMID 11756679, 15507492, 2669958. MetaNetX MNXR99385.
- decanoyl-CoA + 3 H+ + malonyl-CoA + 2 NADPH -> CO2 + CoA + H2O + lauroyl-CoA + 2 NADP+ in the cytosol. Fatty-Acyl Coenzyme A Synthase (N-C12:0CoA) (EC 2.3.1.86), no gene assigned. PMID 11756679, 15507492. MetaNetX MNXR99389.
- 3 H+ + lauroyl-CoA + malonyl-CoA + 2 NADPH -> CO2 + CoA + H2O + myristoyl-CoA + 2 NADP+ in the cytosol. Fatty-Acyl Coenzyme A Synthase (N-C14:0CoA) (EC 2.3.1.86), no gene assigned. PMID 11756679, 15507492, 2669958. MetaNetX MNXR99393.
- 3 H+ + malonyl-CoA + myristoyl-CoA + 2 NADPH -> CO2 + CoA + H2O + 2 NADP+ + palmitoyl-CoA in the cytosol. Fatty-Acyl Coenzyme A Synthase (N-C16:0CoA) (EC 2.3.1.86), no gene assigned. PMID 11756679, 15507492, 2669958. MetaNetX MNXR99399.
- H+ + NADH + O2 + palmitoyl-CoA -> 2 H2O + NAD+ + palmitoleoyl-CoA in the cytosol. Palmitoyl Coenzyme A Desaturase (N-C16:0CoA -> N-C16:1CoA) (EC 1.14.19.1), encoded by SCD. PMID 14967823. MetaNetX MNXR97239.
- H+ + malonyl-CoA + palmitoleoyl-CoA -> CO2 + CoA + 3-Oxo-Cis-9-Octadecenoyl Coenzyme A in the cytosol. MAR03618 (EC 2.3.1.16), encoded by ELOVL5 or ELOVL4 or ELOVL6 or ELOVL2. PMID 10970790. MetaNetX MNXR103846.
- H+ + NADPH + 3-Oxo-Cis-9-Octadecenoyl Coenzyme A <-> NADP+ + 3(S)-Hydroxy-Cis-9-Octadecenoyl Coenzyme A in the cytosol. MAR03620 (EC 2.3.1.16), no gene assigned. PMID 10970790. MetaNetX MNXR103847.
- 3(S)-Hydroxy-Cis-9-Octadecenoyl Coenzyme A <-> H2O + Trans,Cis-2,9-Octadecadienoyl Coenzyme A in the cytosol. MAR03623 (EC 4.2.1.17), no gene assigned. PMID 10970790, 11567032, 2114179. MetaNetX MNXR103848.
- H+ + NADPH + Trans,Cis-2,9-Octadecadienoyl Coenzyme A <-> NADP+ + oleoyl-CoA in the cytosol. MAR03745 (EC 5.1.99.4), no gene assigned. PMID 10970790. MetaNetX MNXR103849.
- H+ + NADH + O2 + oleoyl-CoA -> (6Z,9Z)-octadecadienoyl-CoA + 2 H2O + NAD+ in the cytosol. Fatty Acyl Coenzyme A Desaturase (N-C18:1CoA -> N-C18:2CoA) (EC 1.14.99.25), encoded by FADS2. MetaNetX MNXR97246.
- 3 H+ + malonyl-CoA + 2 NADPH + palmitoyl-CoA -> CO2 + CoA + H2O + 2 NADP+ + stearoyl-CoA in the cytosol. Fatty-Acyl Coenzyme A Synthase (N-C18:0CoA) (EC 2.3.1.86), no gene assigned. PMID 11756679, 15507492, 2669958. MetaNetX MNXR99405.
- H+ + NADH + O2 + stearoyl-CoA -> 2 H2O + NAD+ + oleoyl-CoA in the cytosol. Stearoyl Coenzyme A Desaturase (N-C18:0CoA -> N-C18:1CoA) (EC 1.14.19.1), encoded by SCD. PMID 14967823. MetaNetX MNXR97243.
- H+ + NADH + O2 + stearoyl-CoA -> 2 H2O + NAD+ + 11-Octadecenoyl Coenzyme A in the cytosol. Stearoyl Coenzyme A Desaturase (N-C18:0CoA -> N-C18:1CoA) (EC 1.14.19.1), encoded by SCD. PMID 14967823. MetaNetX MNXR97244.
- H+ + NADH + O2 + 11-Octadecenoyl Coenzyme A -> (6Z,9Z)-octadecadienoyl-CoA + 2 H2O + NAD+ in the cytosol. Fatty Acyl Coenzyme A Desaturase (N-C18:1CoA -> N-C18:2CoA) (EC 1.14.19.1), encoded by FADS2. MetaNetX MNXR97247.
- H+ + NADH + O2 + stearoyl-CoA -> (2E)-octadecenoyl-CoA + 2 H2O + NAD+ in the cytosol. Stearoyl Coenzyme A Desaturase (N-C18:0CoA -> N-C18:1CoA) (EC 1.14.19.1), encoded by SCD. PMID 14967823. MetaNetX MNXR97245.
- (2E)-octadecenoyl-CoA + H+ + NADH + O2 -> (6Z,9Z)-octadecadienoyl-CoA + 2 H2O + NAD+ in the cytosol. Fatty Acyl Coenzyme A Desaturase (N-C18:1CoA -> N-C18:2CoA) (EC 1.14.99.25), encoded by FADS2. MetaNetX MNXR97248.
- H+ + myristoyl-CoA + NADH + O2 -> 2 H2O + NAD+ + Tetradecenoyl Coenzyme A (N-C14:1) in the cytosol. Desaturation of Myristic Acid to 9-Tetradecenoic Acid (EC 1.14.19.1), encoded by FADS2.
- acetyl-CoA + 20 H+ + 7 malonyl-CoA + 14 NADPH -> 7 CO2 + 8 CoA + 6 H2O + 14 NADP+ + palmitate in the cytosol. B-Ketoacyl Synthetase (Palmitate, N-C16:0) (EC 2.3.1.85), no gene assigned. PMID 11756679, 15507492, 2669958. MetaNetX MNXR100924.
- H2O + stearoyl-CoA <-> CoA + H+ + stearate in the mitochondria. Palmitoyl Coenzyme A Hydrolase (EC 3.1.2.2), encoded by ACOT7 or ACOT2 or THEM5. PMID 10092594, 10578051, 16103133, 16940157, 9153233. MetaNetX MNXR99133.
- H2O + stearoyl-CoA <-> CoA + H+ + stearate in the peroxisome. Palmitoyl Coenzyme A Hydrolase (EC 3.1.2.2), encoded by ACOT8 or BAAT or ACOT4. PMID 10092594, 10578051, 16103133, 16940157, 9153233. MetaNetX MNXR99133.
- H+ + malonyl-CoA + eicosanoyl-CoA -> CO2 + CoA + 3-oxodocosanoyl-CoA in the extracellular. MAR02494, encoded by LOXL2. PMID 10479480. Rhea 35328, 35327; MetaNetX MNXR103454.
- H+ + NADPH + (2E)-docosenoyl-CoA <-> NADP+ + docosanoyl-CoA in the nucleus. MAR02496, encoded by CINP. PMID 10479480. Rhea 39194, 39191; MetaNetX MNXR103457.
- H+ + docosanoyl-CoA + malonyl-CoA -> CoA + CO2 + 3-oxotetracosanoyl-CoA in the nucleus. MAR02498, encoded by HIRIP3. PMID 10479480. Rhea 36508, 36507; MetaNetX MNXR103458.
- eicosanoyl-CoA + H2O <-> CoA + H+ + eicosanoate in the mitochondria. Palmitoyl Coenzyme A Hydrolase (EC 3.1.2.2), encoded by ACOT7 or ACOT2. PMID 10092594, 10578051, 16103133, 16940157, 9153233. Rhea 40150, 40147; MetaNetX MNXR103462.
- eicosanoyl-CoA + H2O <-> CoA + H+ + eicosanoate in the peroxisome. Palmitoyl Coenzyme A Hydrolase (EC 3.1.2.2), encoded by ACOT8 or BAAT or ACOT4. PMID 10092594, 10578051, 16103133, 16940157, 9153233. Rhea 40150, 40147; MetaNetX MNXR103462.
- docosanoyl-CoA + H2O <-> CoA + H+ + behenic acid in the mitochondria. Palmitoyl Coenzyme A Hydrolase (EC 3.1.2.2), encoded by ACOT7 or ACOT2. PMID 10092594, 10578051, 16103133, 16940157, 9153233. MetaNetX MNXR103463.
- docosanoyl-CoA + H2O <-> CoA + H+ + behenic acid in the peroxisome. Palmitoyl Coenzyme A Hydrolase (EC 3.1.2.2), encoded by ACOT8 or BAAT or ACOT4. PMID 10092594, 10578051, 16103133, 16940157, 9153233. MetaNetX MNXR103463.
- H2O + tetracosanoyl-CoA <-> CoA + H+ + lignocerate in the mitochondria. Palmitoyl Coenzyme A Hydrolase (EC 3.1.2.2), encoded by ACOT7 or ACOT2. PMID 10092594, 10578051, 16103133, 16940157, 9153233. MetaNetX MNXR103464.
- H2O + tetracosanoyl-CoA <-> CoA + H+ + lignocerate in the peroxisome. Palmitoyl Coenzyme A Hydrolase (EC 3.1.2.2), encoded by ACOT8 or BAAT or ACOT4. PMID 10092594, 10578051, 16103133, 16940157, 9153233. MetaNetX MNXR103464.
- H+ + malonyl-CoA + palmitoyl-CoA -> CO2 + CoA + 3-oxooctadecanoyl-CoA in the endoplasmic reticulum. MAR02519 (EC 2.3.1.199), encoded by ELOVL5 or ELOVL1 or ELOVL6 or ELOVL2. PMID 10479480. MetaNetX MNXR94939.
- H+ + NADPH + 3-oxooctadecanoyl-CoA <-> NADP+ + 3-hydroxyoctadecanoyl-CoA in the endoplasmic reticulum. MAR02521 (EC 2.7.4.9), encoded by ELOVL1. PMID 10479480. Rhea 35302, 35299; MetaNetX MNXR103465.
- 3-hydroxyoctadecanoyl-CoA <-> H2O + (2E)-octadecenoyl-CoA in the nucleus. MAR02523 (EC 2.7.4.9), encoded by HIRIP3. PMID 10479480. Rhea 35350, 35347; MetaNetX MNXR103466.
- H+ + NADPH + (2E)-octadecenoyl-CoA <-> NADP+ + stearoyl-CoA in the nucleus. MAR02525 (EC 2.7.4.6), encoded by ANAPC11. PMID 10479480. MetaNetX MNXR97895.
- H+ + malonyl-CoA + palmitoleoyl-CoA -> CO2 + CoA + 3-Oxo-Cis-9-Octadecenoyl Coenzyme A in the endoplasmic reticulum. MAR03619 (EC 2.3.1.16), encoded by ELOVL5 or ELOVL1 or ELOVL6 or ELOVL2. PMID 10970790. MetaNetX MNXR103846.
- H+ + NADPH + 3-Oxo-Cis-9-Octadecenoyl Coenzyme A <-> NADP+ + 3(S)-Hydroxy-Cis-9-Octadecenoyl Coenzyme A in the endoplasmic reticulum. MAR03621 (EC 4.2.1.17), encoded by ELOVL1. PMID 10970790. MetaNetX MNXR103847.
- 3(S)-Hydroxy-Cis-9-Octadecenoyl Coenzyme A <-> H2O + Trans,Cis-2,9-Octadecadienoyl Coenzyme A in the endoplasmic reticulum. MAR03624 (EC 4.2.1.17), encoded by ELOVL1. PMID 10970790, 11567032, 2114179. MetaNetX MNXR103848.
- H+ + NADPH + Trans,Cis-2,9-Octadecadienoyl Coenzyme A <-> NADP+ + oleoyl-CoA in the endoplasmic reticulum. MAR03749, encoded by ELOVL1. PMID 10970790. MetaNetX MNXR103849.
- H+ + malonyl-CoA + oleoyl-CoA -> CO2 + CoA + 3-oxo-11-cis-eicosenoyl-CoA in the endoplasmic reticulum. MAR03604, encoded by ELOVL5 or ELOVL1 or ELOVL6 or ELOVL2. PMID 10970790. MetaNetX MNXR103830.
- H+ + NADPH + 3-oxo-11-cis-eicosenoyl-CoA <-> NADP+ + 3(S)-hydroxy-11-cis-eicosenoyl-CoA in the endoplasmic reticulum. MAR03607, encoded by ELOVL1. PMID 10970790. MetaNetX MNXR103833.
- 3(S)-hydroxy-11-cis-eicosenoyl-CoA <-> H2O + trans,cis-2,11-eicosadienoyl-CoA in the endoplasmic reticulum. MAR03608, encoded by ELOVL1. PMID 10970790. MetaNetX MNXR103834.
- H+ + NADPH + trans,cis-2,11-eicosadienoyl-CoA <-> (11Z)-eicosenoyl-CoA + NADP+ in the endoplasmic reticulum. MAR03609, encoded by ELOVL1. PMID 10970790. MetaNetX MNXR103835.
- (11Z)-eicosenoyl-CoA + H+ + malonyl-CoA -> CO2 + CoA + 3-oxo-13cis-docosenoyl-CoA in the endoplasmic reticulum. MAR03605, encoded by ELOVL5 or ELOVL1 or ELOVL6 or ELOVL2. PMID 10970790. MetaNetX MNXR103831.
- H+ + NADPH + 3-oxo-13cis-docosenoyl-CoA <-> NADP+ + 3(S)-hydroxy-13-cis-docosenoyl-CoA in the endoplasmic reticulum. MAR03610, encoded by ELOVL1. PMID 10970790. MetaNetX MNXR103836.
- 3(S)-hydroxy-13-cis-docosenoyl-CoA <-> H2O + trans,cis-2,13-docosadienoyl-CoA in the endoplasmic reticulum. MAR03611, encoded by ELOVL1. PMID 10970790. MetaNetX MNXR103837.
- H+ + NADPH + trans,cis-2,13-docosadienoyl-CoA <-> (13Z)-docosenoyl-CoA + NADP+ in the endoplasmic reticulum. MAR03612, encoded by ELOVL1. PMID 10970790. MetaNetX MNXR103838.
- (13Z)-docosenoyl-CoA + H+ + malonyl-CoA -> CO2 + CoA + 3-oxo-cis-15-tetracosaenoyl-CoA in the endoplasmic reticulum. MAR03606, encoded by ELOVL5 or ELOVL1 or ELOVL6 or ELOVL2. PMID 10970790. MetaNetX MNXR103832.
- H+ + NADPH + 3-oxo-cis-15-tetracosaenoyl-CoA <-> NADP+ + 3(S)-hydroxy-cis-15-tetracosaenoyl-CoA in the endoplasmic reticulum. MAR03615 (EC 1.1.1.35), encoded by ELOVL1. PMID 10970790. MetaNetX MNXR103840.
- 3(S)-hydroxy-cis-15-tetracosaenoyl-CoA <-> H2O + trans,cis-2,15-tetracosadienoyl-CoA in the endoplasmic reticulum. MAR03616 (EC 1.1.1.35), encoded by ELOVL1. PMID 10970790. MetaNetX MNXR103841.
- H+ + NADPH + trans,cis-2,15-tetracosadienoyl-CoA <-> (15Z)-tetracosenoyl-CoA + NADP+ in the endoplasmic reticulum. MAR03617, encoded by ELOVL1. PMID 10970790. MetaNetX MNXR103842.